One subsystem of KBase model GCF_001518815.1, a genome-scale metabolic model of Pseudomonas oryzihabitans: 4 reactions and 4 genes.
The model file names no subsystems; reactions are grouped by the subsystem or pathway that their identifiers have in BiGG, VMH, KEGG or MetaCyc, so a group may be only a fragment of its pathway.

reaction | equation | compartment | EC | gene rule | PMID
calcium transport in/out via proton antiporter | Ca2+ [cytosol] + H+ [extracellular space] <=> Ca2+ [extracellular space] + H+ [cytosol] | several | 2.A.19.-.- | APT59_RS18570 | -
L-lactate reversible transport via proton symport | H+ [extracellular space] + L-Lactate [extracellular space] <=> H+ [cytosol] + L-Lactate [cytosol] | several | - | APT59_RS08590 | -
L-lysine reversible transport via proton symport | L-Lysine [extracellular space] + H+ [extracellular space] <=> L-Lysine [cytosol] + H+ [cytosol] | several | - | APT59_RS04795 | -
phosphate transport in/out via three Na+ symporter | Phosphate [extracellular space] + 3 Na+ [extracellular space] <=> Phosphate [cytosol] + 3 Na+ [cytosol] | several | 2.A.58.-.- | APT59_RS21835 | -

Subsystem: Transport, extracellular